One subsystem of BC01_08 (blhansen/GEM_method_review), a genome-scale metabolic model of an organism or community that the file does not name: 7 reactions and 13 genes.
The model file names no subsystems; reactions are grouped by the subsystem or pathway that their identifiers have in BiGG, VMH, KEGG or MetaCyc, so a group may be only a fragment of its pathway.

- H2O + NAD(1-) + 9H-xanthine → H+ + NADH(2-) + 7,9-dihydro-1H-purine-2,6,8(3H)-trione in the peroxisome. xanthine dehydrogenase, peroxisomal (EC 1.17.1.4), encoded by HGNC:12805.
- H2O + diphosphate(3-) → H+ + 2 phosphate in the peroxisome. Pyrophosphate phosphohydrolase EC:3.6.1.1, encoded by HGNC:28883 or HGNC:30042 or HGNC:9226.
- AMP(2-) + H2O → adenosine + phosphate in the mitochondrion. Adenosine 5-monophosphate phosphohydrolase Purine metabolism EC:3.1.3.5, encoded by HGNC:15769 or HGNC:17144 or HGNC:17818 or HGNC:17820 or HGNC:17819 or HGNC:38831 or HGNC:8021 or HGNC:8022.
- AMP(2-) + diphosphate(3-) ⇌ adenine + 5-O-phosphonato-alpha-D-ribofuranosyl diphosphate(5-) in the extracellular space. AMP:pyrophosphate phosphoribosyltransferase Purine metabolism EC:2.4.2.7 (EC 2.4.2.8), encoded by HGNC:626.
- H2O + NAD(1-) + 9H-xanthine → H+ + NADH(2-) + 7,9-dihydro-1H-purine-2,6,8(3H)-trione in the cytoplasm. xanthine:NAD+ oxidoreductase Purine metabolism EC:1.17.1.4, encoded by HGNC:12805.
- H2O + dioxygen + 9H-xanthine → hydrogen peroxide + 7,9-dihydro-1H-purine-2,6,8(3H)-trione in the cytoplasm. Xanthine:oxygen oxidoreductase Purine metabolism EC:1.17.3.2, encoded by HGNC:12805.
- AMP(2-) [peroxisome] + ATP(4-) [cytoplasm] ⇌ AMP(2-) [cytoplasm] + ATP(4-) [peroxisome]. Mitochondrial Carrier (MC) TCDB:2.A.29.20.1, no gene assigned.

Genes: HGNC:12805, HGNC:28883, HGNC:30042, HGNC:9226, HGNC:15769, HGNC:17144, HGNC:17818, HGNC:17820, HGNC:17819, HGNC:38831, HGNC:8021, HGNC:8022, HGNC:626

Subsystem: Purine catabolism